Biosynthesis of secondary metabolites - Vibrio vulnificus CMCP6 (part 1 of 3)
KEGG pathway vvu01110
Organism: Vibrio vulnificus CMCP6 (Prokaryotes > Bacteria > other Gammaproteobacteria > Vibrio)
The steps and any description are KEGG's general ones. This genome's genes are matched to them by orthology.
Class: Pathway map

Heme biosynthesis, plants and bacteria, glutamate => heme (module M00121, complete in this genome):
1) L-Glutamate <=> L-Glutamyl-tRNA(Glu). tRNA(Glu) + L-Glutamate + ATP <=> L-Glutamyl-tRNA(Glu) + Diphosphate + AMP (R05578, EC 6.1.1.17). Catalysed by glutamyl-tRNA synthetase: gltX (VV1_0236).
2) L-Glutamyl-tRNA(Glu) <=> (S)-4-Amino-5-oxopentanoate. L-Glutamyl-tRNA(Glu) + NADPH + H+ <=> (S)-4-Amino-5-oxopentanoate + tRNA(Glu) + NADP+ (R04109, EC 1.2.1.70). Catalysed by glutamyl-tRNA reductase: hemA (VV1_0254).
3) (S)-4-Amino-5-oxopentanoate <=> 5-Aminolevulinate. 5-Aminolevulinate <=> (S)-4-Amino-5-oxopentanoate (R02272, EC 5.4.3.8). Catalysed by glutamate-1-semialdehyde 2,1-aminomutase: hemL (VV1_1678).
4) 5-Aminolevulinate <=> Porphobilinogen. 2 5-Aminolevulinate <=> Porphobilinogen + 2 H2O (R00036, EC 4.2.1.24). Catalysed by porphobilinogen synthase: VV1_0902.
5) Porphobilinogen <=> Hydroxymethylbilane. 4 Porphobilinogen + H2O <=> Hydroxymethylbilane + 4 Ammonia (R00084, EC 2.5.1.61). Catalysed by hydroxymethylbilane synthase: hemC (VV1_1122).
6) Hydroxymethylbilane <=> Uroporphyrinogen III. Hydroxymethylbilane <=> Uroporphyrinogen III + H2O (R03165, EC 4.2.1.75). Catalysed by uroporphyrinogen-III synthase: VV1_1121.
7) Uroporphyrinogen III <=> Coproporphyrinogen III. Uroporphyrinogen III <=> Coproporphyrinogen III + 4 CO2 (R03197, EC 4.1.1.37). Catalysed by uroporphyrinogen decarboxylase: hemE (VV1_1218).
8) Coproporphyrinogen III <=> Protoporphyrinogen IX. Coproporphyrinogen III + Oxygen <=> Protoporphyrinogen IX + 2 CO2 + 2 H2O (R03220, EC 1.3.3.3). Catalysed by coproporphyrinogen III oxidase: VV1_1056. Alternatively: Coproporphyrinogen III + 2 S-Adenosyl-L-methionine <=> Protoporphyrinogen IX + 2 CO2 + 2 L-Methionine + 2 5'-Deoxyadenosine (R06895, EC 1.3.98.3). Catalysed by oxygen-independent coproporphyrinogen III oxidase: hemN (VV1_0894).
9) Protoporphyrinogen IX <=> Protoporphyrin. Protoporphyrinogen IX + 3 Quinone <=> Protoporphyrin + 3 Hydroquinone (R09489, EC 1.3.5.3). Catalysed by menaquinone-dependent protoporphyrinogen oxidase: VV1_0978.
10) Protoporphyrin <=> Heme. Protoporphyrin + Fe2+ <=> Heme + 2 H+ (R00310, EC 4.98.1.1). Catalysed by protoporphyrin/coproporphyrin ferrochelatase: hemH (VV1_0187).

Valine/isoleucine biosynthesis, pyruvate => valine / 2-oxobutanoate => isoleucine (module M00019, complete in this genome):
1) Pyruvate <=> (S)-2-Acetolactate. (S)-2-Acetolactate + CO2 <=> 2 Pyruvate (R00226, EC 2.2.1.6). Catalysed by acetolactate synthase I/II/III large subunit: ilvB (VV1_0648), ilvB (VV1_1032); acetolactate synthase I/III small subunit: ilvN (VV1_0647); acetolactate synthase II small subunit: VV1_1031.
2) (S)-2-Acetolactate <=> 3-Hydroxy-3-methyl-2-oxobutanoic acid (R05071, EC 1.1.1.86). Catalysed by ketol-acid reductoisomerase: ilvC (VV1_1077).
3) 3-Hydroxy-3-methyl-2-oxobutanoic acid <=> (R)-2,3-Dihydroxy-3-methylbutanoate. (R)-2,3-Dihydroxy-3-methylbutanoate + NADP+ <=> 3-Hydroxy-3-methyl-2-oxobutanoic acid + NADPH + H+ (R04440, EC 1.1.1.86). Catalysed by ketol-acid reductoisomerase: ilvC.
* Alternative to steps 2-3: (S)-2-Acetolactate => (R)-2,3-Dihydroxy-3-methylbutanoate. (R)-2,3-Dihydroxy-3-methylbutanoate + NADP+ <=> (S)-2-Acetolactate + NADPH + H+ (R04439, EC 1.1.1.86). Catalysed by ketol-acid reductoisomerase: ilvC.
4) (R)-2,3-Dihydroxy-3-methylbutanoate <=> 3-Methyl-2-oxobutanoic acid. (R)-2,3-Dihydroxy-3-methylbutanoate <=> 3-Methyl-2-oxobutanoic acid + H2O (R04441, EC 4.2.1.9). Catalysed by dihydroxy-acid dehydratase: ilvD (VV1_1029).
5) 3-Methyl-2-oxobutanoic acid <=> L-Valine. L-Valine + 2-Oxoglutarate <=> 3-Methyl-2-oxobutanoic acid + L-Glutamate (R01214, EC 2.6.1.42). Catalysed by branched-chain amino acid aminotransferase: ilvE (VV1_1030).
6) New starting compound: 2-Oxobutanoate <=> (S)-2-Aceto-2-hydroxybutanoate. Pyruvate + 2-Oxobutanoate <=> (S)-2-Aceto-2-hydroxybutanoate + CO2 (R08648, EC 2.2.1.6). Catalysed by acetolactate synthase I/II/III large subunit: ilvB; acetolactate synthase I/III small subunit: ilvN; acetolactate synthase II small subunit: VV1_1031.
7) (S)-2-Aceto-2-hydroxybutanoate <=> (R)-3-Hydroxy-3-methyl-2-oxopentanoate (R05069, EC 1.1.1.86). Catalysed by ketol-acid reductoisomerase: ilvC.
8) (R)-3-Hydroxy-3-methyl-2-oxopentanoate <=> (R)-2,3-Dihydroxy-3-methylpentanoate. (R)-2,3-Dihydroxy-3-methylpentanoate + NADP+ <=> (R)-3-Hydroxy-3-methyl-2-oxopentanoate + NADPH + H+ (R05068, EC 1.1.1.86). Catalysed by ketol-acid reductoisomerase: ilvC.
9) (R)-2,3-Dihydroxy-3-methylpentanoate <=> (S)-3-Methyl-2-oxopentanoic acid. (R)-2,3-Dihydroxy-3-methylpentanoate <=> (S)-3-Methyl-2-oxopentanoic acid + H2O (R05070, EC 4.2.1.9). Catalysed by dihydroxy-acid dehydratase: ilvD.
10) (S)-3-Methyl-2-oxopentanoic acid <=> L-Isoleucine. L-Isoleucine + 2-Oxoglutarate <=> (S)-3-Methyl-2-oxopentanoic acid + L-Glutamate (R02199, EC 2.6.1.42). Catalysed by branched-chain amino acid aminotransferase: ilvE.

Histidine biosynthesis, PRPP => histidine (module M00026, complete in this genome):
1) 5-Phospho-alpha-D-ribose 1-diphosphate <=> 1-(5-Phospho-D-ribosyl)-ATP. 1-(5-Phospho-D-ribosyl)-ATP + Diphosphate <=> ATP + 5-Phospho-alpha-D-ribose 1-diphosphate (R01071, EC 2.4.2.17). Catalysed by ATP phosphoribosyltransferase: hisG (VV1_2920).
2) 1-(5-Phospho-D-ribosyl)-ATP <=> Phosphoribosyl-AMP. 1-(5-Phospho-D-ribosyl)-ATP + H2O <=> Phosphoribosyl-AMP + Diphosphate (R04035, EC 3.6.1.31). Catalysed by phosphoribosyl-AMP cyclohydrolase / phosphoribosyl-ATP pyrophosphohydrolase: VV1_2913.
3) Phosphoribosyl-AMP <=> 5-(5-Phospho-D-ribosylaminoformimino)-1-(5-phosphoribosyl)-imidazole-4-carboxamide. Phosphoribosyl-AMP + H2O <=> 5-(5-Phospho-D-ribosylaminoformimino)-1-(5-phosphoribosyl)-imidazole-4-carboxamide (R04037, EC 3.5.4.19). Catalysed by phosphoribosyl-AMP cyclohydrolase / phosphoribosyl-ATP pyrophosphohydrolase: VV1_2913.
4) 5-(5-Phospho-D-ribosylaminoformimino)-1-(5-phosphoribosyl)-imidazole-4-carboxamide <=> N-(5'-Phospho-D-1'-ribulosylformimino)-5-amino-1-(5''-phospho-D-ribosyl)-4-imidazolecarboxamide (R04640, EC 5.3.1.16). Catalysed by phosphoribosylformimino-5-aminoimidazole carboxamide ribotide isomerase: hisA (VV1_2915).
5) N-(5'-Phospho-D-1'-ribulosylformimino)-5-amino-1-(5''-phospho-D-ribosyl)-4-imidazolecarboxamide <=> D-erythro-1-(Imidazol-4-yl)glycerol 3-phosphate. N-(5'-Phospho-D-1'-ribulosylformimino)-5-amino-1-(5''-phospho-D-ribosyl)-4-imidazolecarboxamide + L-Glutamine <=> D-erythro-1-(Imidazol-4-yl)glycerol 3-phosphate + 1-(5'-Phosphoribosyl)-5-amino-4-imidazolecarboxamide + L-Glutamate (R04558, EC 4.3.2.10). Catalysed by imidazole glycerol-phosphate synthase subunit HisF: VV1_2914; imidazole glycerol-phosphate synthase subunit HisH: hisH (VV1_2916).
6) D-erythro-1-(Imidazol-4-yl)glycerol 3-phosphate <=> 3-(Imidazol-4-yl)-2-oxopropyl phosphate. D-erythro-1-(Imidazol-4-yl)glycerol 3-phosphate <=> 3-(Imidazol-4-yl)-2-oxopropyl phosphate + H2O (R03457, EC 4.2.1.19). Catalysed by imidazoleglycerol-phosphate dehydratase / histidinol-phosphatase: VV1_2917.
7) 3-(Imidazol-4-yl)-2-oxopropyl phosphate <=> L-Histidinol phosphate. L-Histidinol phosphate + 2-Oxoglutarate <=> 3-(Imidazol-4-yl)-2-oxopropyl phosphate + L-Glutamate (R03243, EC 2.6.1.9). Catalysed by histidinol-phosphate aminotransferase: hisC (VV1_2918).
8) L-Histidinol phosphate <=> L-Histidinol. L-Histidinol phosphate + H2O <=> L-Histidinol + Orthophosphate (R03013, EC 3.1.3.15). Catalysed by imidazoleglycerol-phosphate dehydratase / histidinol-phosphatase: VV1_2917.
9) L-Histidinol <=> L-Histidinal. L-Histidinol + NAD+ <=> L-Histidinal + NADH + H+ (R03012, EC 1.1.1.23). Catalysed by histidinol dehydrogenase: VV1_2919.
10) L-Histidinal <=> L-Histidine. L-Histidinal + H2O + NAD+ <=> L-Histidine + NADH + H+ (R01163, EC 1.1.1.23). Catalysed by histidinol dehydrogenase: VV1_2919.

Riboflavin biosynthesis, plants and bacteria, GTP => riboflavin/FMN/FAD (module M00125, complete in this genome):
1) GTP <=> 2,5-Diamino-6-(5-phospho-D-ribosylamino)pyrimidin-4(3H)-one. GTP + 4 H2O <=> Formate + 2,5-Diamino-6-(5-phospho-D-ribosylamino)pyrimidin-4(3H)-one + 2 Orthophosphate (R00425, EC 3.5.4.25). Catalysed by GTP cyclohydrolase II: VV1_2234, VV2_1180; 3,4-dihydroxy 2-butanone 4-phosphate synthase / GTP cyclohydrolase II: VV1_0321.
2) 2,5-Diamino-6-(5-phospho-D-ribosylamino)pyrimidin-4(3H)-one <=> 5-Amino-6-(5'-phosphoribosylamino)uracil. 2,5-Diamino-6-(5-phospho-D-ribosylamino)pyrimidin-4(3H)-one + H2O <=> 5-Amino-6-(5'-phosphoribosylamino)uracil + Ammonia (R03459, EC 3.5.4.26). Catalysed by diaminohydroxyphosphoribosylaminopyrimidine deaminase / 5-amino-6-(5-phosphoribosylamino)uracil reductase: ribD (VV1_0323).
3) 5-Amino-6-(5'-phosphoribosylamino)uracil <=> 5-Amino-6-(5'-phospho-D-ribitylamino)uracil. 5-Amino-6-(5'-phospho-D-ribitylamino)uracil + NADP+ <=> 5-Amino-6-(5'-phosphoribosylamino)uracil + NADPH + H+ (R03458, EC 1.1.1.193). Catalysed by diaminohydroxyphosphoribosylaminopyrimidine deaminase / 5-amino-6-(5-phosphoribosylamino)uracil reductase: ribD.
4) 5-Amino-6-(5'-phospho-D-ribitylamino)uracil <=> 5-Amino-6-(1-D-ribitylamino)uracil. 5-Amino-6-(5'-phospho-D-ribitylamino)uracil + H2O <=> 5-Amino-6-(1-D-ribitylamino)uracil + Orthophosphate (R07280, EC 3.1.3.104). Catalysed by FMN hydrolase / 5-amino-6-(5-phospho-D-ribitylamino)uracil phosphatase: VV1_1130.
5) New starting compound: D-Ribulose 5-phosphate <=> L-3,4-Dihydroxybutan-2-one 4-phosphate. D-Ribulose 5-phosphate <=> L-3,4-Dihydroxybutan-2-one 4-phosphate + Formate (R07281, EC 4.1.99.12). Catalysed by 3,4-dihydroxy 2-butanone 4-phosphate synthase: VV2_1426; 3,4-dihydroxy 2-butanone 4-phosphate synthase / GTP cyclohydrolase II: VV1_0321.
6) 5-Amino-6-(1-D-ribitylamino)uracil + L-3,4-Dihydroxybutan-2-one 4-phosphate <=> 6,7-Dimethyl-8-(D-ribityl)lumazine. 5-Amino-6-(1-D-ribitylamino)uracil + L-3,4-Dihydroxybutan-2-one 4-phosphate <=> 6,7-Dimethyl-8-(D-ribityl)lumazine + 2 H2O + Orthophosphate (R04457, EC 2.5.1.78). Catalysed by 6,7-dimethyl-8-ribityllumazine synthase: ribH (VV1_0319).
7) 6,7-Dimethyl-8-(D-ribityl)lumazine <=> Riboflavin. 2 6,7-Dimethyl-8-(D-ribityl)lumazine <=> Riboflavin + 5-Amino-6-(1-D-ribitylamino)uracil (R00066, EC 2.5.1.9). Catalysed by riboflavin synthase: ribE (VV1_0322), ribE (VV1_2560).
8) Riboflavin <=> FMN. ATP + Riboflavin <=> ADP + FMN (R00549, EC 2.7.1.26). Catalysed by riboflavin kinase / FMN adenylyltransferase: ribF (VV1_0508).
9) FMN <=> FAD. ATP + FMN <=> Diphosphate + FAD (R00161, EC 2.7.7.2). Catalysed by riboflavin kinase / FMN adenylyltransferase: ribF.

Menaquinone biosynthesis, chorismate (+ polyprenyl-PP) => menaquinol (module M00116, complete in this genome):
1) Chorismate <=> Isochorismate (R01717, EC 5.4.4.2). Catalysed by isochorismate synthase: VV2_0835; menaquinone-specific isochorismate synthase: VV1_3173.
2) Isochorismate <=> 2-Succinyl-5-enolpyruvyl-6-hydroxy-3-cyclohexene-1-carboxylate. Isochorismate + 2-Oxoglutarate <=> 2-Succinyl-5-enolpyruvyl-6-hydroxy-3-cyclohexene-1-carboxylate + CO2 (R08165, EC 2.2.1.9). Catalysed by 2-succinyl-5-enolpyruvyl-6-hydroxy-3-cyclohexene-1-carboxylate synthase: menD (VV1_3172).
3) 2-Succinyl-5-enolpyruvyl-6-hydroxy-3-cyclohexene-1-carboxylate <=> (1R,6R)-6-Hydroxy-2-succinylcyclohexa-2,4-diene-1-carboxylate. 2-Succinyl-5-enolpyruvyl-6-hydroxy-3-cyclohexene-1-carboxylate <=> (1R,6R)-6-Hydroxy-2-succinylcyclohexa-2,4-diene-1-carboxylate + Pyruvate (R08166, EC 4.2.99.20). Catalysed by 2-succinyl-6-hydroxy-2,4-cyclohexadiene-1-carboxylate synthase: VV1_3171.
4) (1R,6R)-6-Hydroxy-2-succinylcyclohexa-2,4-diene-1-carboxylate <=> 2-Succinylbenzoate. 2-Succinylbenzoate + H2O <=> (1R,6R)-6-Hydroxy-2-succinylcyclohexa-2,4-diene-1-carboxylate (R04031, EC 4.2.1.113). Catalysed by o-succinylbenzoate synthase: menC (VV1_3169).
5) 2-Succinylbenzoate <=> 2-Succinylbenzoyl-CoA. ATP + 2-Succinylbenzoate + CoA <=> AMP + Diphosphate + 2-Succinylbenzoyl-CoA (R04030, EC 6.2.1.26). Catalysed by o-succinylbenzoate---CoA ligase: menE (VV1_3168).
6) 2-Succinylbenzoyl-CoA <=> 1,4-Dihydroxy-2-naphthoyl-CoA. 2-Succinylbenzoyl-CoA <=> 1,4-Dihydroxy-2-naphthoyl-CoA + H2O (R07263, EC 4.1.3.36). Catalysed by naphthoate synthase: menB (VV1_3170).
7) 1,4-Dihydroxy-2-naphthoyl-CoA <=> 1,4-Dihydroxy-2-naphthoate. 1,4-Dihydroxy-2-naphthoyl-CoA + H2O <=> 1,4-Dihydroxy-2-naphthoate + CoA (R07262, EC 3.1.2.28). Catalysed by 1,4-dihydroxy-2-naphthoyl-CoA hydrolase: VV2_0252.
8) 1,4-Dihydroxy-2-naphthoate + all-trans-Polyprenyl diphosphate <=> Demethylmenaquinol. all-trans-Polyprenyl diphosphate + 1,4-Dihydroxy-2-naphthoate <=> Demethylmenaquinol + Diphosphate + CO2 (R10757, EC 2.5.1.74). Catalysed by 1,4-dihydroxy-2-naphthoate polyprenyltransferase: menA (VV1_1353).
9) Demethylmenaquinol <=> Menaquinol. Demethylmenaquinol + S-Adenosyl-L-methionine <=> Menaquinol + S-Adenosyl-L-homocysteine (R09736, EC 2.1.1.163). Catalysed by demethylmenaquinone methyltransferase / 2-methoxy-6-polyprenyl-1,4-benzoquinol methylase: VV1_0909.

Ubiquinone biosynthesis, prokaryotes, chorismate (+ polyprenyl-PP) => ubiquinol (module M00117, complete in this genome):
1) Chorismate <=> 4-Hydroxybenzoate. 4-Hydroxybenzoate + Pyruvate <=> Chorismate (R01302, EC 4.1.3.40). Catalysed by chorismate lyase: VV1_1163.
2) 4-Hydroxybenzoate + all-trans-Polyprenyl diphosphate <=> 4-Hydroxy-3-polyprenylbenzoate. all-trans-Polyprenyl diphosphate + 4-Hydroxybenzoate <=> 4-Hydroxy-3-polyprenylbenzoate + Diphosphate (R05000, EC 2.5.1.39). Catalysed by 4-hydroxybenzoate polyprenyltransferase: ubiA (VV1_1164).
3) 4-Hydroxy-3-polyprenylbenzoate <=> 2-Polyprenylphenol. 2-Polyprenylphenol + CO2 <=> 4-Hydroxy-3-polyprenylbenzoate (R04985, EC 4.1.1.98). Catalysed by 4-hydroxy-3-polyprenylbenzoate decarboxylase: VV1_0935; flavin prenyltransferase: VV1_0705.
4) 2-Polyprenylphenol <=> 2-Polyprenyl-6-hydroxyphenol. 2-Polyprenylphenol + NADPH + H+ + Oxygen <=> 2-Polyprenyl-6-hydroxyphenol + NADP+ + H2O (R08768, EC 1.14.13.240). Catalysed by 2-polyprenylphenol 6-hydroxylase: VV1_1553.
5) 2-Polyprenyl-6-hydroxyphenol <=> 2-Polyprenyl-6-methoxyphenol. 2-Polyprenyl-6-hydroxyphenol + S-Adenosyl-L-methionine <=> 2-Polyprenyl-6-methoxyphenol + S-Adenosyl-L-homocysteine (R08769, EC 2.1.1.222). Catalysed by 2-polyprenyl-6-hydroxyphenyl methylase / 3-demethylubiquinone-9 3-methyltransferase: ubiG (VV1_3040).
6) 2-Polyprenyl-6-methoxyphenol <=> 2-Methoxy-6-all-trans-polyprenyl-1,4-benzoquinol. 2-Polyprenyl-6-methoxyphenol + Oxygen <=> 2-Methoxy-6-all-trans-polyprenyl-1,4-benzoquinol + H2O (R12658, EC 1.14.13.-). Catalysed by 2-octaprenyl-6-methoxyphenol hydroxylase: ubiH (VV1_1552).
7) 2-Methoxy-6-all-trans-polyprenyl-1,4-benzoquinol <=> 5-Methoxy-2-methyl-3-(all-trans-polyprenyl)benzene-1,4-diol. S-Adenosyl-L-methionine + 2-Methoxy-6-all-trans-polyprenyl-1,4-benzoquinol <=> S-Adenosyl-L-homocysteine + 5-Methoxy-2-methyl-3-(all-trans-polyprenyl)benzene-1,4-diol (R09737, EC 2.1.1.201). Catalysed by demethylmenaquinone methyltransferase / 2-methoxy-6-polyprenyl-1,4-benzoquinol methylase: VV1_0909.
8) 5-Methoxy-2-methyl-3-(all-trans-polyprenyl)benzene-1,4-diol <=> 3-Demethylubiquinol. 5-Methoxy-2-methyl-3-(all-trans-polyprenyl)benzene-1,4-diol + Reduced acceptor + Oxygen <=> 3-Demethylubiquinol + Acceptor + H2O (R12067, EC 1.14.99.60). Catalysed by 3-demethoxyubiquinol 3-hydroxylase: VV1_0265.
9) 3-Demethylubiquinol <=> Ubiquinol. S-Adenosyl-L-methionine + 3-Demethylubiquinol <=> S-Adenosyl-L-homocysteine + Ubiquinol (R12657, EC 2.1.1.64). Catalysed by 2-polyprenyl-6-hydroxyphenyl methylase / 3-demethylubiquinone-9 3-methyltransferase: ubiG.

Ubiquinone biosynthesis, O2-independent, prokaryotes, chorismate (+ polyprenyl-PP) => ubiquinol (module M00989, complete in this genome):
1) Chorismate <=> 4-Hydroxybenzoate. Reaction R01302 (VV1_1163), as in step 1 of module M00117.
2) 4-Hydroxybenzoate + all-trans-Polyprenyl diphosphate <=> 4-Hydroxy-3-polyprenylbenzoate. Reaction R05000 (ubiA), as in step 2 of module M00117.
3) 4-Hydroxy-3-polyprenylbenzoate <=> 2-Polyprenylphenol. Reaction R04985 (VV1_0935, VV1_0705), as in step 3 of module M00117.
4) 2-Polyprenylphenol <=> 2-Polyprenyl-6-hydroxyphenol. 2-Polyprenylphenol + Prephenate + Acceptor <=> 2-Polyprenyl-6-hydroxyphenol + Phenylpyruvate + CO2 + Reduced acceptor (R13439, EC 1.97.1.15). Catalysed by 2-(all-trans-polyprenyl)phenol 6-hydroxylase (prephenate) UbiU: VV1_1713; 2-(all-trans-polyprenyl)phenol 6-hydroxylase (prephenate) UbiV: VV1_1712.
5) 2-Polyprenyl-6-hydroxyphenol <=> 2-Polyprenyl-6-methoxyphenol. Reaction R08769 (ubiG), as in step 5 of module M00117.
6) 2-Polyprenyl-6-methoxyphenol <=> 2-Methoxy-6-all-trans-polyprenyl-1,4-benzoquinol. 2-Polyprenyl-6-methoxyphenol + Prephenate + Acceptor <=> 2-Methoxy-6-all-trans-polyprenyl-1,4-benzoquinol + Phenylpyruvate + CO2 + Reduced acceptor (R13440, EC 1.97.1.15). Catalysed by 2-(all-trans-polyprenyl)phenol 6-hydroxylase (prephenate) UbiU: VV1_1713; 2-(all-trans-polyprenyl)phenol 6-hydroxylase (prephenate) UbiV: VV1_1712.
7) 2-Methoxy-6-all-trans-polyprenyl-1,4-benzoquinol <=> 5-Methoxy-2-methyl-3-(all-trans-polyprenyl)benzene-1,4-diol. Reaction R09737 (VV1_0909), as in step 7 of module M00117.
8) 5-Methoxy-2-methyl-3-(all-trans-polyprenyl)benzene-1,4-diol <=> 3-Demethylubiquinol. 5-Methoxy-2-methyl-3-(all-trans-polyprenyl)benzene-1,4-diol + Prephenate + Acceptor <=> 3-Demethylubiquinol + Phenylpyruvate + CO2 + Reduced acceptor (R13441, EC 1.97.1.15). Catalysed by 2-(all-trans-polyprenyl)phenol 6-hydroxylase (prephenate) UbiU: VV1_1713; 2-(all-trans-polyprenyl)phenol 6-hydroxylase (prephenate) UbiV: VV1_1712.
9) 3-Demethylubiquinol <=> Ubiquinol. Reaction R12657 (ubiG), as in step 9 of module M00117.

Shikimate pathway, phosphoenolpyruvate + erythrose-4P => chorismate (module M00022, complete in this genome):
1) Phosphoenolpyruvate + D-Erythrose 4-phosphate <=> 2-Dehydro-3-deoxy-D-arabino-heptonate 7-phosphate. Phosphoenolpyruvate + D-Erythrose 4-phosphate + H2O <=> 2-Dehydro-3-deoxy-D-arabino-heptonate 7-phosphate + Orthophosphate (R01826, EC 2.5.1.54). Catalysed by 3-deoxy-7-phosphoheptulonate synthase: VV1_0495, VV1_2654, VV2_0558, VV2_0833.
2) 2-Dehydro-3-deoxy-D-arabino-heptonate 7-phosphate <=> 3-Dehydroquinate. 2-Dehydro-3-deoxy-D-arabino-heptonate 7-phosphate <=> 3-Dehydroquinate + Orthophosphate (R03083, EC 4.2.3.4). Catalysed by 3-dehydroquinate synthase: aroB (VV1_1383).
3) 3-Dehydroquinate <=> 3-Dehydroshikimate. 3-Dehydroquinate <=> 3-Dehydroshikimate + H2O (R03084, EC 4.2.1.10). Catalysed by 3-dehydroquinate dehydratase II: aroQ (VV1_1236).
4) 3-Dehydroshikimate <=> Shikimate. Shikimate + NADP+ <=> 3-Dehydroshikimate + NADPH + H+ (R02413, EC 1.1.1.25). Catalysed by shikimate dehydrogenase: VV1_1057.
5) Shikimate <=> Shikimate 3-phosphate. ATP + Shikimate <=> ADP + Shikimate 3-phosphate (R02412, EC 2.7.1.71). Catalysed by shikimate kinase: VV1_1382.
6) Shikimate 3-phosphate <=> 5-O-(1-Carboxyvinyl)-3-phosphoshikimate. Phosphoenolpyruvate + Shikimate 3-phosphate <=> Orthophosphate + 5-O-(1-Carboxyvinyl)-3-phosphoshikimate (R03460, EC 2.5.1.19). Catalysed by 3-phosphoshikimate 1-carboxyvinyltransferase: aroA (VV1_2127).
7) 5-O-(1-Carboxyvinyl)-3-phosphoshikimate <=> Chorismate. 5-O-(1-Carboxyvinyl)-3-phosphoshikimate <=> Chorismate + Orthophosphate (R01714, EC 4.2.3.5). Catalysed by chorismate synthase: aroC (VV1_1981).

Tryptophan biosynthesis, chorismate => tryptophan (module M00023, complete in this genome):
1) Chorismate <=> Anthranilate. Chorismate + Ammonia <=> Anthranilate + Pyruvate + H2O (R00985, EC 4.1.3.27). Catalysed by anthranilate synthase component I: trpE (VV1_3064); anthranilate synthase component II: VV1_3065. Alternatively: Chorismate + L-Glutamine <=> Anthranilate + Pyruvate + L-Glutamate (R00986, EC 4.1.3.27). Catalysed by anthranilate synthase component I: trpE; anthranilate synthase component II: VV1_3065.
2) Anthranilate <=> N-(5-Phospho-D-ribosyl)anthranilate. N-(5-Phospho-D-ribosyl)anthranilate + Diphosphate <=> Anthranilate + 5-Phospho-alpha-D-ribose 1-diphosphate (R01073, EC 2.4.2.18). Catalysed by anthranilate phosphoribosyltransferase: VV1_3066.
3) N-(5-Phospho-D-ribosyl)anthranilate <=> 1-(2-Carboxyphenylamino)-1-deoxy-D-ribulose 5-phosphate (R03509, EC 5.3.1.24). Catalysed by indole-3-glycerol phosphate synthase / phosphoribosylanthranilate isomerase: VV1_3067.
4) 1-(2-Carboxyphenylamino)-1-deoxy-D-ribulose 5-phosphate <=> Indoleglycerol phosphate. 1-(2-Carboxyphenylamino)-1-deoxy-D-ribulose 5-phosphate <=> Indoleglycerol phosphate + CO2 + H2O (R03508, EC 4.1.1.48). Catalysed by indole-3-glycerol phosphate synthase / phosphoribosylanthranilate isomerase: VV1_3067.
5) Indoleglycerol phosphate <=> L-Tryptophan. L-Serine + Indoleglycerol phosphate <=> L-Tryptophan + D-Glyceraldehyde 3-phosphate + H2O (R02722, EC 4.2.1.20). Catalysed by tryptophan synthase alpha chain: trpA (VV1_3069); tryptophan synthase beta chain: trpB (VV1_3068).

Glyoxylate cycle (module M00012, complete in this genome):
1) Acetyl-CoA + Oxaloacetate <=> Citrate. Citrate + CoA <=> Acetyl-CoA + H2O + Oxaloacetate (R00351, EC 2.3.3.1, 2.3.3.5). Catalysed by citrate synthase: gltA (VV1_0162); 2-methylcitrate synthase: VV1_2731.
2) Citrate <=> cis-Aconitate. Citrate <=> cis-Aconitate + H2O (R01325, EC 4.2.1.3). Catalysed by aconitate hydratase 2 / 2-methylisocitrate dehydratase: acnB (VV1_1653).
3) cis-Aconitate <=> Isocitrate. Isocitrate <=> cis-Aconitate + H2O (R01900, EC 4.2.1.3). Catalysed by aconitate hydratase 2 / 2-methylisocitrate dehydratase: acnB.
4) Isocitrate <=> Glyoxylate. Isocitrate <=> Succinate + Glyoxylate (R00479, EC 4.1.3.1). Catalysed by isocitrate/methylisocitrate lyase: aceA (VV1_0449).
5) Acetyl-CoA + Glyoxylate <=> (S)-Malate. (S)-Malate + CoA <=> Acetyl-CoA + H2O + Glyoxylate (R00472, EC 2.3.3.9). Catalysed by malate synthase: aceB (VV1_0450), VV2_1647.
6) (S)-Malate <=> Oxaloacetate. (S)-Malate + NAD+ <=> Oxaloacetate + NADH + H+ (R00342, EC 1.1.1.37). Catalysed by malate dehydrogenase: mdh (VV1_0673).

Threonine biosynthesis, aspartate => homoserine => threonine (module M00018, complete in this genome):
1) L-Aspartate <=> 4-Phospho-L-aspartate. ATP + L-Aspartate <=> ADP + 4-Phospho-L-aspartate (R00480, EC 2.7.2.4). Catalysed by aspartate kinase: VV1_1424, VV1_1594; bifunctional aspartokinase / homoserine dehydrogenase 1: VV1_0545; bifunctional aspartokinase / homoserine dehydrogenase 2: VV1_1365.
2) 4-Phospho-L-aspartate <=> L-Aspartate 4-semialdehyde. L-Aspartate 4-semialdehyde + Orthophosphate + NADP+ <=> 4-Phospho-L-aspartate + NADPH + H+ (R02291, EC 1.2.1.11). Catalysed by aspartate-semialdehyde dehydrogenase: asd (VV1_1989), asd (VV1_3115).
3) L-Aspartate 4-semialdehyde <=> L-Homoserine. L-Homoserine + NAD+ <=> L-Aspartate 4-semialdehyde + NADH + H+ (R01773, EC 1.1.1.3). Catalysed by bifunctional aspartokinase / homoserine dehydrogenase 1: VV1_0545; bifunctional aspartokinase / homoserine dehydrogenase 2: VV1_1365. Alternatively: L-Homoserine + NADP+ <=> L-Aspartate 4-semialdehyde + NADPH + H+ (R01775, EC 1.1.1.3). Catalysed by bifunctional aspartokinase / homoserine dehydrogenase 1: VV1_0545; bifunctional aspartokinase / homoserine dehydrogenase 2: VV1_1365.
4) L-Homoserine <=> O-Phospho-L-homoserine. ATP + L-Homoserine <=> ADP + O-Phospho-L-homoserine (R01771, EC 2.7.1.39). Catalysed by homoserine kinase: thrB (VV1_0544).
5) O-Phospho-L-homoserine <=> L-Threonine. O-Phospho-L-homoserine + H2O <=> L-Threonine + Orthophosphate (R01466, EC 4.2.3.1). Catalysed by threonine synthase: thrC (VV1_0543).

Leucine biosynthesis, 2-oxoisovalerate => 2-oxoisocaproate (module M00432, complete in this genome):
1) 3-Methyl-2-oxobutanoic acid + Acetyl-CoA <=> alpha-Isopropylmalate. alpha-Isopropylmalate + CoA <=> Acetyl-CoA + 3-Methyl-2-oxobutanoic acid + H2O (R01213, EC 2.3.3.13). Catalysed by 2-isopropylmalate synthase: leuA (VV1_0654).
2) alpha-Isopropylmalate <=> (2R,3S)-3-Isopropylmalate. alpha-Isopropylmalate <=> 2-Isopropylmaleate + H2O (R03968, EC 4.2.1.33). Catalysed by 3-isopropylmalate/(R)-2-methylmalate dehydratase large subunit: VV1_0656; 3-isopropylmalate/(R)-2-methylmalate dehydratase small subunit: VV1_0657. Then: (2R,3S)-3-Isopropylmalate <=> 2-Isopropylmaleate + H2O (R04001, EC 4.2.1.33). Catalysed by 3-isopropylmalate/(R)-2-methylmalate dehydratase large subunit: VV1_0656; 3-isopropylmalate/(R)-2-methylmalate dehydratase small subunit: VV1_0657.
3) (2R,3S)-3-Isopropylmalate => 4-Methyl-2-oxopentanoate. (2R,3S)-3-Isopropylmalate + NAD+ <=> (2S)-2-Isopropyl-3-oxosuccinate + NADH + H+ (R04426, EC 1.1.1.85). Catalysed by 3-isopropylmalate dehydrogenase: leuB (VV1_0655). Then: 4-Methyl-2-oxopentanoate + CO2 <=> (2S)-2-Isopropyl-3-oxosuccinate (R01652). Non-enzymatic.

Phenylalanine biosynthesis, chorismate => phenylpyruvate => phenylalanine (module M00024, complete in this genome):
1) Chorismate <=> Prephenate (R01715, EC 5.4.99.5). Catalysed by chorismate mutase / prephenate dehydratase: VV1_0487; chorismate mutase / prephenate dehydrogenase: VV1_0494.
2) Prephenate <=> Phenylpyruvate. Prephenate <=> Phenylpyruvate + H2O + CO2 (R01373, EC 4.2.1.51, 4.2.1.91). Catalysed by cyclohexadienyl dehydratase: VV1_1025; chorismate mutase / prephenate dehydratase: VV1_0487.
3) Phenylpyruvate <=> L-Phenylalanine. L-Phenylalanine + 2-Oxoglutarate <=> Phenylpyruvate + L-Glutamate (R00694, EC 2.6.1.1, 2.6.1.57, 2.6.1.9). Catalysed by aspartate aminotransferase: VV2_0334; histidinol-phosphate aminotransferase: hisC; aromatic-amino-acid transaminase: VV1_2248.

Cysteine biosynthesis, serine => cysteine (module M00021, complete in this genome):
1) L-Serine <=> O-Acetyl-L-serine. L-Serine + Acetyl-CoA <=> O-Acetyl-L-serine + CoA (R00586, EC 2.3.1.30). Catalysed by serine O-acetyltransferase: cysE (VV1_1276).
2) O-Acetyl-L-serine + Hydrogen sulfide <=> L-Cysteine. O-Acetyl-L-serine + Hydrogen sulfide <=> L-Cysteine + Acetate (R00897, EC 2.5.1.47). Catalysed by cysteine synthase: cysK (VV1_0209), VV1_3153.

C5 isoprenoid biosynthesis, non-mevalonate pathway (module M00096, partly present):
1) D-Glyceraldehyde 3-phosphate + Pyruvate <=> 1-Deoxy-D-xylulose 5-phosphate. Pyruvate + D-Glyceraldehyde 3-phosphate <=> 1-Deoxy-D-xylulose 5-phosphate + CO2 (R05636, EC 2.2.1.7). Catalysed by 1-deoxy-D-xylulose-5-phosphate synthase: dxs (VV1_0315).
2) 1-Deoxy-D-xylulose 5-phosphate <=> 2-C-Methyl-D-erythritol 4-phosphate. 2-C-Methyl-D-erythritol 4-phosphate + NADP+ <=> 1-Deoxy-D-xylulose 5-phosphate + NADPH + H+ (R05688, EC 1.1.1.267). Catalysed by 1-deoxy-D-xylulose-5-phosphate reductoisomerase: dxr (VV1_1866).
3) 2-C-Methyl-D-erythritol 4-phosphate <=> 4-(Cytidine 5'-diphospho)-2-C-methyl-D-erythritol. 2-C-Methyl-D-erythritol 4-phosphate + CTP <=> 4-(Cytidine 5'-diphospho)-2-C-methyl-D-erythritol + Diphosphate (R05633, EC 2.7.7.60). Catalysed by 2-C-methyl-D-erythritol 4-phosphate cytidylyltransferase: ispD (VV1_1582).
